filtered-Reactions.tbl (DriesClose/Validation-PaRMMoSaHN): phosphate acquisition
Organism: an organism or community that the file does not name
3 reactions and 1 gene.

1. Glycerone phosphate phosphohydrolase (alkaline optimum) (rxn00743_c0), EC 3.1.3.1
   H2O + Glycerone-phosphate => Phosphate + Glycerone  (cytosol)
   Genes: KMAKEL_17210
   KEGG R01010; MetaNetX MNXR95764

2. thiamin monophosphate phosphohydrolase (rxn01539_c0), EC 3.1.3.1
   H2O + Thiamine phosphate => Phosphate + Thiamin  (cytosol)
   Genes: KMAKEL_17210
   KEGG R02135; MetaNetX MNXR104823

3. 4-Nitrophenyl phosphate phosphohydrolase (rxn02166_c0), EC 3.1.3.1
   H2O + 4-Nitrophenyl phosphate => Phosphate + PNP  (cytosol)
   Genes: KMAKEL_17210
   KEGG R03024; MetaNetX MNXR107896